Glutamate metabolism in Achromobacter xylosoxidans
Subsystem of Achromobacter xylosoxidans GCA_001299235.1 (cristalzucsd/Achromobacter_xylosoxidans), a genome-scale metabolic model of Achromobacter xylosoxidans. It holds 6 reactions and 12 genes.
The model file names no subsystems; reactions are grouped by the subsystem or pathway that their identifiers have in BiGG, VMH, KEGG or MetaCyc, so a group may be only a fragment of its pathway.

- H2O + L-Glutamine => Ammonium + L-Glutamate in the periplasm. Glutaminase (EC 6.3.5.2, 4.3.3.6, 6.3.5.5, 1.4.7.1, 6.3.5.4, 3.5.1.2, 6.3.4.2, 1.4.1.13, 3.5.1.38), encoded by (G_CUJ06758__46__1 and G_CUJ06737__46__1) or G_CUJ37397__46__1 or G_CUJ73978__46__1 or G_CUI50521__46__1 or G_CUI98049__46__1 or G_CUI98018__46__1 or G_CUI83436__46__1.
- L-Glutamine + H2O => Ammonium + L-Glutamate in the cytoplasm. Glutaminase (EC 6.3.5.2, 4.3.3.6, 6.3.5.5, 1.4.7.1, 6.3.5.4, 3.5.1.2, 6.3.4.2, 1.4.1.13, 3.5.1.38), encoded by (G_CUJ06758__46__1 and G_CUJ06737__46__1) or G_CUJ37397__46__1 or G_CUJ73978__46__1 or G_CUI50521__46__1 or G_CUI98049__46__1 or G_CUI98018__46__1 or G_CUI83436__46__1.
- H+ + L-Glutamate => 4-Aminobutanoate + CO2 in the cytoplasm. Glutamate Decarboxylase (EC 4.1.1.15), encoded by G_CUJ50166__46__1.
- Nicotinamide adenine dinucleotide phosphate + L-Glutamate + H2O <=> 2-Oxoglutarate + H+ + Ammonium + Nicotinamide adenine dinucleotide phosphate - reduced in the cytoplasm. Glutamate dehydrogenase (NADP) (EC 1.4.1.13, 1.4.1.3, 1.4.1.4), encoded by G_CUJ18566__46__1 or G_CUI72932__46__1 or (G_CUJ06758__46__1 and G_CUJ06737__46__1).
- 2-Oxoglutarate + H+ + L-Glutamine + Nicotinamide adenine dinucleotide phosphate - reduced => Nicotinamide adenine dinucleotide phosphate + 2 L-Glutamate in the cytoplasm. Glutamate synthase (NADPH) (EC 1.4.1.13), encoded by G_CUJ06758__46__1 and G_CUJ06737__46__1.
- Ammonium + ATP + L-Glutamate => H+ + ADP + Phosphate + L-Glutamine in the cytoplasm. Glutamine synthetase (EC 6.3.1.2), encoded by G_CUI68617__46__1.

Genes: G_CUJ06758__46__1, G_CUJ06737__46__1, G_CUJ37397__46__1, G_CUJ73978__46__1, G_CUI50521__46__1, G_CUI98049__46__1, G_CUI98018__46__1, G_CUI83436__46__1, G_CUJ50166__46__1, G_CUJ18566__46__1, G_CUI72932__46__1, G_CUI68617__46__1